Pantothenate and CoA biosynthesis in Lentilactobacillus kefiri DSM 20587 = JCM 5818
Subsystem of Lactobacillus kefiri DSM 20587 = JCM 5818 (Tjmoutinho/Lactobacillus), a genome-scale metabolic model of Lentilactobacillus kefiri DSM 20587 = JCM 5818. It holds 10 reactions and 12 genes.
The model file names no subsystems; reactions are grouped by the subsystem or pathway that their identifiers have in BiGG, VMH, KEGG or MetaCyc, so a group may be only a fragment of its pathway.

- ATP + PAN <-> ADP + H+ + 4-phosphopantothenate in the cytosol. ATP:pantothenate 4'-phosphotransferase (EC 2.7.1.33), encoded by (1423764_._4_._peg_._3014 or 1423764_._4_._peg_._3015) or (1423764_._4_._peg_._3014 or 1423764_._4_._peg_._3015).
- CTP + L-Cysteine + 4-phosphopantothenate -> PPi + CMP + 2 H+ + (R)-4'-Phosphopantothenoyl-L-cysteine in the cytosol. (R)-4'-Phosphopantothenate:L-cysteine ligase (EC 6.3.2.5), encoded by 1423764_._4_._peg_._2366 or 1423764_._4_._peg_._2367 or 1423764_._4_._peg_._2368 or 1423764_._4_._peg_._2369.
- ATP + N-Pantothenoylcysteine <-> ADP + H+ + (R)-4'-Phosphopantothenoyl-L-cysteine in the cytosol. ATP:pantothenate 4'-phosphotransferase (EC 2.7.1.33), encoded by 1423764_._4_._peg_._3014 or 1423764_._4_._peg_._3015.
- H+ + (R)-4'-Phosphopantothenoyl-L-cysteine -> CO2 + Phosphopantetheine in the cytosol. N-[(R)-4'-Phosphopantothenoyl]-L-cysteine carboxy-lyase (EC 4.1.1.36), encoded by (1423764_._4_._peg_._2366 or 1423764_._4_._peg_._2367 or 1423764_._4_._peg_._2368 or 1423764_._4_._peg_._2369) and (1423764_._4_._peg_._2366 or 1423764_._4_._peg_._2367 or 1423764_._4_._peg_._2368 or 1423764_._4_._peg_._2369).
- ATP + Phosphopantetheine <-> PPi + Dephospho-CoA in the cytosol. ATP:pantetheine-4'-phosphate adenylyltransferase (EC 2.7.7.3), encoded by 1423764_._4_._peg_._3497.
- ATP + Pantetheine <-> ADP + H+ + Phosphopantetheine in the cytosol. ATP:pantothenate 4'-phosphotransferase (EC 2.7.1.33, 2.7.1.34), encoded by 1423764_._4_._peg_._3014 or 1423764_._4_._peg_._3015.
- 2 H+ + Phosphopantetheine + apo-ACP -> H2O + ACP in the cytosol. [Acyl-carrier-protein] 4'-pantetheine-phosphohydrolase (EC 3.1.4.14), no gene assigned.
- ATP + L-Cysteine + 4-phosphopantothenate -> PPi + AMP + 2 H+ + (R)-4'-Phosphopantothenoyl-L-cysteine in the cytosol. (R)-4'-Phosphopantothenate:L-cysteine ligase (EC 6.3.2.5, 6.3.2.51), encoded by 1423764_._4_._peg_._2366 or 1423764_._4_._peg_._2367 or 1423764_._4_._peg_._2368 or 1423764_._4_._peg_._2369.
- NADP + Pantoate <-> NADPH + H+ + 2-Dehydropantoate in the cytosol. (R)-Pantoate:NADP+ 2-oxidoreductase (EC 1.1.1.169), encoded by (1423764_._4_._peg_._1195 or 1423764_._4_._peg_._1196 or 1423764_._4_._peg_._344 or 1423764_._4_._peg_._92) or (1423764_._4_._peg_._1195 or 1423764_._4_._peg_._1196 or 1423764_._4_._peg_._344 or 1423764_._4_._peg_._92).
- H2O + 3-Methyl-2-oxobutanoate + 5-10-Methylenetetrahydrofolate <-> Tetrahydrofolate + 2-Dehydropantoate in the cytosol. 5,10-Methylenetetrahydrofolate:3-methyl-2-oxobutanoate hydroxymethyltransferase (EC 2.1.2.11), encoded by 1423764_._4_._peg_._1654.